eciML1515-isozyme (HanhanXioyoge/ECOMAP): Transport (part 2 of 3)
Organism: Escherichia coli str. K-12 substr. MG1655
315 reactions and 207 genes.
The model file names no subsystems; reactions are grouped by the subsystem or pathway that their identifiers have in BiGG, VMH, KEGG or MetaCyc, so a group may be only a fragment of its pathway.

reaction | equation | compartment | EC | gene rule | PMID
AGM4PApp_EXP_4: N-Acetyl-D-glucosamine(anhydrous)N-Acetylmuramyl-tetrapeptide amidase (periplasm) | N-Acetyl-D-glucosamine(anhydrous)N-Acetylmuramyl-tetrapeptide [periplasm] + H2O [periplasm] + 28.257 prot_pool [cytosol] => L-alanine-D-glutamate-meso-2,6-diaminoheptanedioate-D-alanine [periplasm] + N-Acetyl-D-glucosamine(anhydrous)N-Acetylmuramic acid [periplasm] | several | - | amiD | -
MLTGY2pp_EXP_2: Murein lytic transglycosylase (murein4p3p) (periplasm) | Two linked disacharide tetrapeptide and tripeptide murein units (uncrosslinked, middle of chain) [periplasm] + 0.783686 prot_pool [cytosol] => N-Acetyl-D-glucosamine(anhydrous)N-Acetylmuramyl-tripeptide [periplasm] + N-Acetyl-D-glucosamine(anhydrous)N-Acetylmuramyl-tetrapeptide [periplasm] | several | - | slt | -
MLTGY2pp_EXP_3: Murein lytic transglycosylase (murein4p3p) (periplasm) | Two linked disacharide tetrapeptide and tripeptide murein units (uncrosslinked, middle of chain) [periplasm] + 0.431741 prot_pool [cytosol] => N-Acetyl-D-glucosamine(anhydrous)N-Acetylmuramyl-tripeptide [periplasm] + N-Acetyl-D-glucosamine(anhydrous)N-Acetylmuramyl-tetrapeptide [periplasm] | several | - | mltA | -
MLTGY2pp_EXP_4: Murein lytic transglycosylase (murein4p3p) (periplasm) | Two linked disacharide tetrapeptide and tripeptide murein units (uncrosslinked, middle of chain) [periplasm] + 0.430085 prot_pool [cytosol] => N-Acetyl-D-glucosamine(anhydrous)N-Acetylmuramyl-tripeptide [periplasm] + N-Acetyl-D-glucosamine(anhydrous)N-Acetylmuramyl-tetrapeptide [periplasm] | several | - | mltB | -
MLTGY2pp_EXP_5: Murein lytic transglycosylase (murein4p3p) (periplasm) | Two linked disacharide tetrapeptide and tripeptide murein units (uncrosslinked, middle of chain) [periplasm] + 0.237468 prot_pool [cytosol] => N-Acetyl-D-glucosamine(anhydrous)N-Acetylmuramyl-tripeptide [periplasm] + N-Acetyl-D-glucosamine(anhydrous)N-Acetylmuramyl-tetrapeptide [periplasm] | several | - | emtA | -
MLTGY2pp_EXP_6: Murein lytic transglycosylase (murein4p3p) (periplasm) | Two linked disacharide tetrapeptide and tripeptide murein units (uncrosslinked, middle of chain) [periplasm] + 0.622885 prot_pool [cytosol] => N-Acetyl-D-glucosamine(anhydrous)N-Acetylmuramyl-tripeptide [periplasm] + N-Acetyl-D-glucosamine(anhydrous)N-Acetylmuramyl-tetrapeptide [periplasm] | several | - | mltF | -
MLTGY2pp_EXP_7: Murein lytic transglycosylase (murein4p3p) (periplasm) | Two linked disacharide tetrapeptide and tripeptide murein units (uncrosslinked, middle of chain) [periplasm] + 0.527959 prot_pool [cytosol] => N-Acetyl-D-glucosamine(anhydrous)N-Acetylmuramyl-tripeptide [periplasm] + N-Acetyl-D-glucosamine(anhydrous)N-Acetylmuramyl-tetrapeptide [periplasm] | several | - | mltD | -
MLTGY2pp_EXP_8: Murein lytic transglycosylase (murein4p3p) (periplasm) | Two linked disacharide tetrapeptide and tripeptide murein units (uncrosslinked, middle of chain) [periplasm] + 0.00173597 prot_pool [cytosol] => N-Acetyl-D-glucosamine(anhydrous)N-Acetylmuramyl-tripeptide [periplasm] + N-Acetyl-D-glucosamine(anhydrous)N-Acetylmuramyl-tetrapeptide [periplasm] | several | - | mltG | -
MLDCP1Bpp_EXP_2: Murein L,D-carboxypeptidase (murein4p4p) (periplasm) | H2O [periplasm] + Two linked disacharide tetrapeptide murein units (uncrosslinked, middle of chain) [periplasm] + 0.0597413 prot_pool [cytosol] => D-Alanine [periplasm] + Two linked disacharide tetrapeptide and tripeptide murein units (uncrosslinked, middle of chain) [periplasm] | several | 3.4.17.13 | ldtA | -
MLDCP1Bpp_EXP_3: Murein L,D-carboxypeptidase (murein4p4p) (periplasm) | H2O [periplasm] + Two linked disacharide tetrapeptide murein units (uncrosslinked, middle of chain) [periplasm] + 0.0601319 prot_pool [cytosol] => D-Alanine [periplasm] + Two linked disacharide tetrapeptide and tripeptide murein units (uncrosslinked, middle of chain) [periplasm] | several | 3.4.17.13 | ldtC | -
MLDCP1Bpp_EXP_4: Murein L,D-carboxypeptidase (murein4p4p) (periplasm) | H2O [periplasm] + Two linked disacharide tetrapeptide murein units (uncrosslinked, middle of chain) [periplasm] + 0.0626424 prot_pool [cytosol] => D-Alanine [periplasm] + Two linked disacharide tetrapeptide and tripeptide murein units (uncrosslinked, middle of chain) [periplasm] | several | 3.4.17.13 | ldtE | -
MLDCP1Bpp_EXP_5: Murein L,D-carboxypeptidase (murein4p4p) (periplasm) | H2O [periplasm] + Two linked disacharide tetrapeptide murein units (uncrosslinked, middle of chain) [periplasm] + 0.0578559 prot_pool [cytosol] => D-Alanine [periplasm] + Two linked disacharide tetrapeptide and tripeptide murein units (uncrosslinked, middle of chain) [periplasm] | several | 3.4.17.13 | ldtB | -
MLTGY1pp_EXP_1: Murein lytic transglycosylase (murein4p4p) (periplasm) | Two linked disacharide tetrapeptide murein units (uncrosslinked, middle of chain) [periplasm] + 0.428558 prot_pool [cytosol] => 2 N-Acetyl-D-glucosamine(anhydrous)N-Acetylmuramyl-tetrapeptide [periplasm] | several | - | mltC | -
MLTGY1pp_EXP_2: Murein lytic transglycosylase (murein4p4p) (periplasm) | Two linked disacharide tetrapeptide murein units (uncrosslinked, middle of chain) [periplasm] + 0.783686 prot_pool [cytosol] => 2 N-Acetyl-D-glucosamine(anhydrous)N-Acetylmuramyl-tetrapeptide [periplasm] | several | - | slt | -
MLTGY1pp_EXP_3: Murein lytic transglycosylase (murein4p4p) (periplasm) | Two linked disacharide tetrapeptide murein units (uncrosslinked, middle of chain) [periplasm] + 0.431741 prot_pool [cytosol] => 2 N-Acetyl-D-glucosamine(anhydrous)N-Acetylmuramyl-tetrapeptide [periplasm] | several | - | mltA | -
MLTGY1pp_EXP_4: Murein lytic transglycosylase (murein4p4p) (periplasm) | Two linked disacharide tetrapeptide murein units (uncrosslinked, middle of chain) [periplasm] + 0.430085 prot_pool [cytosol] => 2 N-Acetyl-D-glucosamine(anhydrous)N-Acetylmuramyl-tetrapeptide [periplasm] | several | - | mltB | -
MLTGY1pp_EXP_5: Murein lytic transglycosylase (murein4p4p) (periplasm) | Two linked disacharide tetrapeptide murein units (uncrosslinked, middle of chain) [periplasm] + 0.237468 prot_pool [cytosol] => 2 N-Acetyl-D-glucosamine(anhydrous)N-Acetylmuramyl-tetrapeptide [periplasm] | several | - | emtA | -
MLTGY1pp_EXP_6: Murein lytic transglycosylase (murein4p4p) (periplasm) | Two linked disacharide tetrapeptide murein units (uncrosslinked, middle of chain) [periplasm] + 0.622885 prot_pool [cytosol] => 2 N-Acetyl-D-glucosamine(anhydrous)N-Acetylmuramyl-tetrapeptide [periplasm] | several | - | mltF | -
MLTGY1pp_EXP_7: Murein lytic transglycosylase (murein4p4p) (periplasm) | Two linked disacharide tetrapeptide murein units (uncrosslinked, middle of chain) [periplasm] + 0.527959 prot_pool [cytosol] => 2 N-Acetyl-D-glucosamine(anhydrous)N-Acetylmuramyl-tetrapeptide [periplasm] | several | - | mltD | -
MLTGY1pp_EXP_8: Murein lytic transglycosylase (murein4p4p) (periplasm) | Two linked disacharide tetrapeptide murein units (uncrosslinked, middle of chain) [periplasm] + 0.00173597 prot_pool [cytosol] => 2 N-Acetyl-D-glucosamine(anhydrous)N-Acetylmuramyl-tetrapeptide [periplasm] | several | - | mltG | -
MDDEP1pp_EXP_2: Murein D,D-endopeptidase (murein4px4p) (periplasm) | H2O [periplasm] + Two disacharide linked murein units, tetrapeptide corsslinked tetrapeptide (A2pm->D-ala) (middle of chain) [periplasm] + 0.669711 prot_pool [cytosol] => Two linked disacharide tetrapeptide murein units (uncrosslinked, middle of chain) [periplasm] | several | - | mepA | -
MDDEP1pp_EXP_3: Murein D,D-endopeptidase (murein4px4p) (periplasm) | H2O [periplasm] + Two disacharide linked murein units, tetrapeptide corsslinked tetrapeptide (A2pm->D-ala) (middle of chain) [periplasm] + 0.000833014 prot_pool [cytosol] => Two linked disacharide tetrapeptide murein units (uncrosslinked, middle of chain) [periplasm] | several | - | pbpG | -
MDDEP1pp_EXP_4: Murein D,D-endopeptidase (murein4px4p) (periplasm) | H2O [periplasm] + Two disacharide linked murein units, tetrapeptide corsslinked tetrapeptide (A2pm->D-ala) (middle of chain) [periplasm] + 0.000735423 prot_pool [cytosol] => Two linked disacharide tetrapeptide murein units (uncrosslinked, middle of chain) [periplasm] | several | - | mepH | -
MDDEP1pp_EXP_5: Murein D,D-endopeptidase (murein4px4p) (periplasm) | H2O [periplasm] + Two disacharide linked murein units, tetrapeptide corsslinked tetrapeptide (A2pm->D-ala) (middle of chain) [periplasm] + 1.09018 prot_pool [cytosol] => Two linked disacharide tetrapeptide murein units (uncrosslinked, middle of chain) [periplasm] | several | - | mepM | -
MDDEP1pp_EXP_6: Murein D,D-endopeptidase (murein4px4p) (periplasm) | H2O [periplasm] + Two disacharide linked murein units, tetrapeptide corsslinked tetrapeptide (A2pm->D-ala) (middle of chain) [periplasm] + 0.0365278 prot_pool [cytosol] => Two linked disacharide tetrapeptide murein units (uncrosslinked, middle of chain) [periplasm] | several | - | mepS | -
MDDEP1pp_EXP_7: Murein D,D-endopeptidase (murein4px4p) (periplasm) | H2O [periplasm] + Two disacharide linked murein units, tetrapeptide corsslinked tetrapeptide (A2pm->D-ala) (middle of chain) [periplasm] + 0.00102874 prot_pool [cytosol] => Two linked disacharide tetrapeptide murein units (uncrosslinked, middle of chain) [periplasm] | several | - | ampH | -
MDDCP1pp_EXP_2: Murein D,D-carboxypeptidase (murein5px4p) (periplasm) | H2O [periplasm] + Two disacharide linked murein units, pentapeptide crosslinked tetrapeptide (A2pm->D-ala) (middle of chain) [periplasm] + 5.32901 prot_pool [cytosol] => D-Alanine [periplasm] + Two disacharide linked murein units, tetrapeptide corsslinked tetrapeptide (A2pm->D-ala) (middle of chain) [periplasm] | several | 3.4.16.4 | dacB | -
MDDCP1pp_EXP_3: Murein D,D-carboxypeptidase (murein5px4p) (periplasm) | H2O [periplasm] + Two disacharide linked murein units, pentapeptide crosslinked tetrapeptide (A2pm->D-ala) (middle of chain) [periplasm] + 4.48652 prot_pool [cytosol] => D-Alanine [periplasm] + Two disacharide linked murein units, tetrapeptide corsslinked tetrapeptide (A2pm->D-ala) (middle of chain) [periplasm] | several | 3.4.16.4 | dacC | -
MDDCP1pp_EXP_4: Murein D,D-carboxypeptidase (murein5px4p) (periplasm) | H2O [periplasm] + Two disacharide linked murein units, pentapeptide crosslinked tetrapeptide (A2pm->D-ala) (middle of chain) [periplasm] + 4.45947 prot_pool [cytosol] => D-Alanine [periplasm] + Two disacharide linked murein units, tetrapeptide corsslinked tetrapeptide (A2pm->D-ala) (middle of chain) [periplasm] | several | 3.4.16.4 | dacD | -
MDDCP1pp_EXP_5: Murein D,D-carboxypeptidase (murein5px4p) (periplasm) | H2O [periplasm] + Two disacharide linked murein units, pentapeptide crosslinked tetrapeptide (A2pm->D-ala) (middle of chain) [periplasm] + 4.30545 prot_pool [cytosol] => D-Alanine [periplasm] + Two disacharide linked murein units, tetrapeptide corsslinked tetrapeptide (A2pm->D-ala) (middle of chain) [periplasm] | several | 3.4.16.4 | ampH | -
MDDCP1pp_EXP_6: Murein D,D-carboxypeptidase (murein5px4p) (periplasm) | H2O [periplasm] + Two disacharide linked murein units, pentapeptide crosslinked tetrapeptide (A2pm->D-ala) (middle of chain) [periplasm] + 4.91276 prot_pool [cytosol] => D-Alanine [periplasm] + Two disacharide linked murein units, tetrapeptide corsslinked tetrapeptide (A2pm->D-ala) (middle of chain) [periplasm] | several | 3.4.16.4 | yfeW | -
MDDEP3pp_EXP_1: Murein D,D-endopeptidase (murein5px4p) (periplasm) | H2O [periplasm] + Two disacharide linked murein units, pentapeptide crosslinked tetrapeptide (A2pm->D-ala) (middle of chain) [periplasm] + 0.707437 prot_pool [cytosol] => Two linked disacharide pentapeptide and tetrapeptide murein units (uncrosslinked, middle of chain) [periplasm] | several | - | dacB | -
MDDCP4pp_EXP_1: Murein D,D-carboxypeptidase (murein5p4p) (periplasm) | H2O [periplasm] + Two linked disacharide pentapeptide and tetrapeptide murein units (uncrosslinked, middle of chain) [periplasm] + 4.57243 prot_pool [cytosol] => D-Alanine [periplasm] + Two linked disacharide tetrapeptide murein units (uncrosslinked, middle of chain) [periplasm] | several | 3.4.16.4 | dacA | -
MDDCP4pp_EXP_2: Murein D,D-carboxypeptidase (murein5p4p) (periplasm) | H2O [periplasm] + Two linked disacharide pentapeptide and tetrapeptide murein units (uncrosslinked, middle of chain) [periplasm] + 5.32901 prot_pool [cytosol] => D-Alanine [periplasm] + Two linked disacharide tetrapeptide murein units (uncrosslinked, middle of chain) [periplasm] | several | 3.4.16.4 | dacB | -
MDDCP4pp_EXP_3: Murein D,D-carboxypeptidase (murein5p4p) (periplasm) | H2O [periplasm] + Two linked disacharide pentapeptide and tetrapeptide murein units (uncrosslinked, middle of chain) [periplasm] + 4.48652 prot_pool [cytosol] => D-Alanine [periplasm] + Two linked disacharide tetrapeptide murein units (uncrosslinked, middle of chain) [periplasm] | several | 3.4.16.4 | dacC | -
MDDCP4pp_EXP_4: Murein D,D-carboxypeptidase (murein5p4p) (periplasm) | H2O [periplasm] + Two linked disacharide pentapeptide and tetrapeptide murein units (uncrosslinked, middle of chain) [periplasm] + 4.45947 prot_pool [cytosol] => D-Alanine [periplasm] + Two linked disacharide tetrapeptide murein units (uncrosslinked, middle of chain) [periplasm] | several | 3.4.16.4 | dacD | -
MDDCP4pp_EXP_5: Murein D,D-carboxypeptidase (murein5p4p) (periplasm) | H2O [periplasm] + Two linked disacharide pentapeptide and tetrapeptide murein units (uncrosslinked, middle of chain) [periplasm] + 4.91276 prot_pool [cytosol] => D-Alanine [periplasm] + Two linked disacharide tetrapeptide murein units (uncrosslinked, middle of chain) [periplasm] | several | 3.4.16.4 | yfeW | -
MDDCP4pp_EXP_6: Murein D,D-carboxypeptidase (murein5p4p) (periplasm) | H2O [periplasm] + Two linked disacharide pentapeptide and tetrapeptide murein units (uncrosslinked, middle of chain) [periplasm] + 4.30545 prot_pool [cytosol] => D-Alanine [periplasm] + Two linked disacharide tetrapeptide murein units (uncrosslinked, middle of chain) [periplasm] | several | 3.4.16.4 | ampH | -
MDDEP3pp_EXP_2: Murein D,D-endopeptidase (murein5px4p) (periplasm) | H2O [periplasm] + Two disacharide linked murein units, pentapeptide crosslinked tetrapeptide (A2pm->D-ala) (middle of chain) [periplasm] + 0.0719738 prot_pool [cytosol] => Two linked disacharide pentapeptide and tetrapeptide murein units (uncrosslinked, middle of chain) [periplasm] | several | - | mepA | -
MDDEP3pp_EXP_3: Murein D,D-endopeptidase (murein5px4p) (periplasm) | H2O [periplasm] + Two disacharide linked murein units, pentapeptide crosslinked tetrapeptide (A2pm->D-ala) (middle of chain) [periplasm] + 0.627738 prot_pool [cytosol] => Two linked disacharide pentapeptide and tetrapeptide murein units (uncrosslinked, middle of chain) [periplasm] | several | - | pbpG | -
MDDEP3pp_EXP_4: Murein D,D-endopeptidase (murein5px4p) (periplasm) | H2O [periplasm] + Two disacharide linked murein units, pentapeptide crosslinked tetrapeptide (A2pm->D-ala) (middle of chain) [periplasm] + 0.0365278 prot_pool [cytosol] => Two linked disacharide pentapeptide and tetrapeptide murein units (uncrosslinked, middle of chain) [periplasm] | several | - | mepS | -
MDDEP3pp_EXP_5: Murein D,D-endopeptidase (murein5px4p) (periplasm) | H2O [periplasm] + Two disacharide linked murein units, pentapeptide crosslinked tetrapeptide (A2pm->D-ala) (middle of chain) [periplasm] + 1.60997 prot_pool [cytosol] => Two linked disacharide pentapeptide and tetrapeptide murein units (uncrosslinked, middle of chain) [periplasm] | several | - | ampH | -
MDDEP3pp_EXP_6: Murein D,D-endopeptidase (murein5px4p) (periplasm) | H2O [periplasm] + Two disacharide linked murein units, pentapeptide crosslinked tetrapeptide (A2pm->D-ala) (middle of chain) [periplasm] + 0.0950468 prot_pool [cytosol] => Two linked disacharide pentapeptide and tetrapeptide murein units (uncrosslinked, middle of chain) [periplasm] | several | - | mepH | -
MDDEP3pp_EXP_7: Murein D,D-endopeptidase (murein5px4p) (periplasm) | H2O [periplasm] + Two disacharide linked murein units, pentapeptide crosslinked tetrapeptide (A2pm->D-ala) (middle of chain) [periplasm] + 0.411786 prot_pool [cytosol] => Two linked disacharide pentapeptide and tetrapeptide murein units (uncrosslinked, middle of chain) [periplasm] | several | - | mepM | -
MLDCP1App_EXP_1: Murein L,D-carboxypeptidase (murein5px4p) (periplasm) | H2O [periplasm] + Two disacharide linked murein units, pentapeptide crosslinked tetrapeptide (A2pm->D-ala) (middle of chain) [periplasm] + 0.117729 prot_pool [cytosol] => D-Alanyl-D-alanine [periplasm] + Two disacharide linked murein units, tripeptide crosslinked tetrapeptide (A2pm->D-ala) (middle of chain) [periplasm] | several | 3.4.17.13 | ldtD | -
ALAALAabcpp_EXP_1: D-alanyl-D-alanine (DalaDala) transport via ABC system (periplasm) | D-Alanyl-D-alanine [periplasm] + ATP [cytosol] + H2O [cytosol] + 3.53048 prot_pool [cytosol] => ADP [cytosol] + D-Alanyl-D-alanine [cytosol] + H+ [cytosol] + Phosphate [cytosol] | several | - | dppA and dppC and dppB and dppF and dppD | -
ALAALAabcpp_EXP_2: D-alanyl-D-alanine (DalaDala) transport via ABC system (periplasm) | D-Alanyl-D-alanine [periplasm] + ATP [cytosol] + H2O [cytosol] + 6.20899 prot_pool [cytosol] => ADP [cytosol] + D-Alanyl-D-alanine [cytosol] + H+ [cytosol] + Phosphate [cytosol] | several | - | ddpA and ddpB and ddpF and ddpC and ddpD | -
MDDEP2pp_EXP_1: Murein D,D-endopeptidase (murein3px4p) (periplasm) | H2O [periplasm] + Two disacharide linked murein units, tripeptide crosslinked tetrapeptide (A2pm->D-ala) (middle of chain) [periplasm] + 0.746665 prot_pool [cytosol] => Two linked disacharide tetrapeptide and tripeptide murein units (uncrosslinked, middle of chain) [periplasm] | several | - | dacB | -
MDDEP2pp_EXP_2: Murein D,D-endopeptidase (murein3px4p) (periplasm) | H2O [periplasm] + Two disacharide linked murein units, tripeptide crosslinked tetrapeptide (A2pm->D-ala) (middle of chain) [periplasm] + 0.0935919 prot_pool [cytosol] => Two linked disacharide tetrapeptide and tripeptide murein units (uncrosslinked, middle of chain) [periplasm] | several | - | mepA | -
MDDEP2pp_EXP_3: Murein D,D-endopeptidase (murein3px4p) (periplasm) | H2O [periplasm] + Two disacharide linked murein units, tripeptide crosslinked tetrapeptide (A2pm->D-ala) (middle of chain) [periplasm] + 0.683985 prot_pool [cytosol] => Two linked disacharide tetrapeptide and tripeptide murein units (uncrosslinked, middle of chain) [periplasm] | several | - | pbpG | -
MDDEP2pp_EXP_4: Murein D,D-endopeptidase (murein3px4p) (periplasm) | H2O [periplasm] + Two disacharide linked murein units, tripeptide crosslinked tetrapeptide (A2pm->D-ala) (middle of chain) [periplasm] + 0.116024 prot_pool [cytosol] => Two linked disacharide tetrapeptide and tripeptide murein units (uncrosslinked, middle of chain) [periplasm] | several | - | mepH | -
MDDEP2pp_EXP_5: Murein D,D-endopeptidase (murein3px4p) (periplasm) | H2O [periplasm] + Two disacharide linked murein units, tripeptide crosslinked tetrapeptide (A2pm->D-ala) (middle of chain) [periplasm] + 0.480581 prot_pool [cytosol] => Two linked disacharide tetrapeptide and tripeptide murein units (uncrosslinked, middle of chain) [periplasm] | several | - | mepM | -
MDDEP2pp_EXP_6: Murein D,D-endopeptidase (murein3px4p) (periplasm) | H2O [periplasm] + Two disacharide linked murein units, tripeptide crosslinked tetrapeptide (A2pm->D-ala) (middle of chain) [periplasm] + 0.0365278 prot_pool [cytosol] => Two linked disacharide tetrapeptide and tripeptide murein units (uncrosslinked, middle of chain) [periplasm] | several | - | mepS | -
MDDEP2pp_EXP_7: Murein D,D-endopeptidase (murein3px4p) (periplasm) | H2O [periplasm] + Two disacharide linked murein units, tripeptide crosslinked tetrapeptide (A2pm->D-ala) (middle of chain) [periplasm] + 1.68265 prot_pool [cytosol] => Two linked disacharide tetrapeptide and tripeptide murein units (uncrosslinked, middle of chain) [periplasm] | several | - | ampH | -
MLDCP1App_EXP_2: Murein L,D-carboxypeptidase (murein5px4p) (periplasm) | H2O [periplasm] + Two disacharide linked murein units, pentapeptide crosslinked tetrapeptide (A2pm->D-ala) (middle of chain) [periplasm] + 0.0597413 prot_pool [cytosol] => D-Alanyl-D-alanine [periplasm] + Two disacharide linked murein units, tripeptide crosslinked tetrapeptide (A2pm->D-ala) (middle of chain) [periplasm] | several | 3.4.17.13 | ldtA | -
MLDCP1App_EXP_3: Murein L,D-carboxypeptidase (murein5px4p) (periplasm) | H2O [periplasm] + Two disacharide linked murein units, pentapeptide crosslinked tetrapeptide (A2pm->D-ala) (middle of chain) [periplasm] + 0.0601319 prot_pool [cytosol] => D-Alanyl-D-alanine [periplasm] + Two disacharide linked murein units, tripeptide crosslinked tetrapeptide (A2pm->D-ala) (middle of chain) [periplasm] | several | 3.4.17.13 | ldtC | -
MLDCP1App_EXP_4: Murein L,D-carboxypeptidase (murein5px4p) (periplasm) | H2O [periplasm] + Two disacharide linked murein units, pentapeptide crosslinked tetrapeptide (A2pm->D-ala) (middle of chain) [periplasm] + 0.0626424 prot_pool [cytosol] => D-Alanyl-D-alanine [periplasm] + Two disacharide linked murein units, tripeptide crosslinked tetrapeptide (A2pm->D-ala) (middle of chain) [periplasm] | several | 3.4.17.13 | ldtE | -
MLDCP1App_EXP_5: Murein L,D-carboxypeptidase (murein5px4p) (periplasm) | H2O [periplasm] + Two disacharide linked murein units, pentapeptide crosslinked tetrapeptide (A2pm->D-ala) (middle of chain) [periplasm] + 0.0578559 prot_pool [cytosol] => D-Alanyl-D-alanine [periplasm] + Two disacharide linked murein units, tripeptide crosslinked tetrapeptide (A2pm->D-ala) (middle of chain) [periplasm] | several | 3.4.17.13 | ldtB | -
MCTP1App_EXP_2: Murein crosslinking transpeptidase 1A:(A2pm->D-ala) (periplasm) | Two linked disacharide pentapeptide murein units (uncrosslinked, middle of chain) [periplasm] + 7.95233 prot_pool [cytosol] => D-Alanine [periplasm] + Two disacharide linked murein units, pentapeptide crosslinked tetrapeptide (A2pm->D-ala) (middle of chain) [periplasm] | several | - | mrdA and ftsI and mrcB | -
MCTP1Bpp_EXP_1: Murein crosslinking transpeptidase 1B:(A2pm->A2pm) (periplasm) | Two linked disacharide pentapeptide murein units (uncrosslinked, middle of chain) [periplasm] + 0.000400911 prot_pool [cytosol] => D-Alanyl-D-alanine [periplasm] + Two disacharide linked murein units, pentapeptide corsslinked tripeptide (A2pm->A2pm) (middle of chain) [periplasm] | several | - | ldtE | -
MLDCP3App_EXP_1: Murein L,D-carboxypeptidase (murein5px3p) (periplasm) | H2O [periplasm] + Two disacharide linked murein units, pentapeptide corsslinked tripeptide (A2pm->A2pm) (middle of chain) [periplasm] + 0.117729 prot_pool [cytosol] => D-Alanyl-D-alanine [periplasm] + Two disacharide linked murein units, tripeptide crosslinked tripeptide (A2pm->A2pm) (middle of chain) [periplasm] | several | 3.4.17.13 | ldtD | -
MLDCP3App_EXP_2: Murein L,D-carboxypeptidase (murein5px3p) (periplasm) | H2O [periplasm] + Two disacharide linked murein units, pentapeptide corsslinked tripeptide (A2pm->A2pm) (middle of chain) [periplasm] + 0.0597413 prot_pool [cytosol] => D-Alanyl-D-alanine [periplasm] + Two disacharide linked murein units, tripeptide crosslinked tripeptide (A2pm->A2pm) (middle of chain) [periplasm] | several | 3.4.17.13 | ldtA | -
MLDCP3App_EXP_3: Murein L,D-carboxypeptidase (murein5px3p) (periplasm) | H2O [periplasm] + Two disacharide linked murein units, pentapeptide corsslinked tripeptide (A2pm->A2pm) (middle of chain) [periplasm] + 0.0601319 prot_pool [cytosol] => D-Alanyl-D-alanine [periplasm] + Two disacharide linked murein units, tripeptide crosslinked tripeptide (A2pm->A2pm) (middle of chain) [periplasm] | several | 3.4.17.13 | ldtC | -
MLDCP3App_EXP_4: Murein L,D-carboxypeptidase (murein5px3p) (periplasm) | H2O [periplasm] + Two disacharide linked murein units, pentapeptide corsslinked tripeptide (A2pm->A2pm) (middle of chain) [periplasm] + 0.0626424 prot_pool [cytosol] => D-Alanyl-D-alanine [periplasm] + Two disacharide linked murein units, tripeptide crosslinked tripeptide (A2pm->A2pm) (middle of chain) [periplasm] | several | 3.4.17.13 | ldtE | -
MLDCP3App_EXP_5: Murein L,D-carboxypeptidase (murein5px3p) (periplasm) | H2O [periplasm] + Two disacharide linked murein units, pentapeptide corsslinked tripeptide (A2pm->A2pm) (middle of chain) [periplasm] + 0.0578559 prot_pool [cytosol] => D-Alanyl-D-alanine [periplasm] + Two disacharide linked murein units, tripeptide crosslinked tripeptide (A2pm->A2pm) (middle of chain) [periplasm] | several | 3.4.17.13 | ldtB | -
MCTP1Bpp_EXP_2: Murein crosslinking transpeptidase 1B:(A2pm->A2pm) (periplasm) | Two linked disacharide pentapeptide murein units (uncrosslinked, middle of chain) [periplasm] + 0.000753467 prot_pool [cytosol] => D-Alanyl-D-alanine [periplasm] + Two disacharide linked murein units, pentapeptide corsslinked tripeptide (A2pm->A2pm) (middle of chain) [periplasm] | several | - | ldtD | -
MDDCP3pp_EXP_1: Murein D,D-carboxypeptidase (murein5p5p) (periplasm) | H2O [periplasm] + Two linked disacharide pentapeptide murein units (uncrosslinked, middle of chain) [periplasm] + 4.57243 prot_pool [cytosol] => D-Alanine [periplasm] + Two linked disacharide pentapeptide and tetrapeptide murein units (uncrosslinked, middle of chain) [periplasm] | several | 3.4.16.4 | dacA | -
MDDCP3pp_EXP_2: Murein D,D-carboxypeptidase (murein5p5p) (periplasm) | H2O [periplasm] + Two linked disacharide pentapeptide murein units (uncrosslinked, middle of chain) [periplasm] + 5.32901 prot_pool [cytosol] => D-Alanine [periplasm] + Two linked disacharide pentapeptide and tetrapeptide murein units (uncrosslinked, middle of chain) [periplasm] | several | 3.4.16.4 | dacB | -
MDDCP3pp_EXP_3: Murein D,D-carboxypeptidase (murein5p5p) (periplasm) | H2O [periplasm] + Two linked disacharide pentapeptide murein units (uncrosslinked, middle of chain) [periplasm] + 4.48652 prot_pool [cytosol] => D-Alanine [periplasm] + Two linked disacharide pentapeptide and tetrapeptide murein units (uncrosslinked, middle of chain) [periplasm] | several | 3.4.16.4 | dacC | -
MDDCP3pp_EXP_4: Murein D,D-carboxypeptidase (murein5p5p) (periplasm) | H2O [periplasm] + Two linked disacharide pentapeptide murein units (uncrosslinked, middle of chain) [periplasm] + 4.45947 prot_pool [cytosol] => D-Alanine [periplasm] + Two linked disacharide pentapeptide and tetrapeptide murein units (uncrosslinked, middle of chain) [periplasm] | several | 3.4.16.4 | dacD | -
MDDCP3pp_EXP_5: Murein D,D-carboxypeptidase (murein5p5p) (periplasm) | H2O [periplasm] + Two linked disacharide pentapeptide murein units (uncrosslinked, middle of chain) [periplasm] + 4.91276 prot_pool [cytosol] => D-Alanine [periplasm] + Two linked disacharide pentapeptide and tetrapeptide murein units (uncrosslinked, middle of chain) [periplasm] | several | 3.4.16.4 | yfeW | -
MDDCP3pp_EXP_6: Murein D,D-carboxypeptidase (murein5p5p) (periplasm) | H2O [periplasm] + Two linked disacharide pentapeptide murein units (uncrosslinked, middle of chain) [periplasm] + 4.30545 prot_pool [cytosol] => D-Alanine [periplasm] + Two linked disacharide pentapeptide and tetrapeptide murein units (uncrosslinked, middle of chain) [periplasm] | several | 3.4.16.4 | ampH | -
MLDCP2App_EXP_1: Murein L,D-carboxypeptidase (murein5p5p) (periplasm) | H2O [periplasm] + Two linked disacharide pentapeptide murein units (uncrosslinked, middle of chain) [periplasm] + 0.0601319 prot_pool [cytosol] => D-Alanyl-D-alanine [periplasm] + Two linked disacharide pentapeptide and tripeptide murein units (uncrosslinked, middle of chain) [periplasm] | several | 3.4.17.13 | ldtC | -
MDDCP5pp_EXP_1: Murein D,D-carboxypeptidase (murein5p3p) (periplasm) | H2O [periplasm] + Two linked disacharide pentapeptide and tripeptide murein units (uncrosslinked, middle of chain) [periplasm] + 4.57243 prot_pool [cytosol] => D-Alanine [periplasm] + Two linked disacharide tetrapeptide and tripeptide murein units (uncrosslinked, middle of chain) [periplasm] | several | 3.4.16.4 | dacA | -
MDDCP5pp_EXP_2: Murein D,D-carboxypeptidase (murein5p3p) (periplasm) | H2O [periplasm] + Two linked disacharide pentapeptide and tripeptide murein units (uncrosslinked, middle of chain) [periplasm] + 5.32901 prot_pool [cytosol] => D-Alanine [periplasm] + Two linked disacharide tetrapeptide and tripeptide murein units (uncrosslinked, middle of chain) [periplasm] | several | 3.4.16.4 | dacB | -
MDDCP5pp_EXP_3: Murein D,D-carboxypeptidase (murein5p3p) (periplasm) | H2O [periplasm] + Two linked disacharide pentapeptide and tripeptide murein units (uncrosslinked, middle of chain) [periplasm] + 4.48652 prot_pool [cytosol] => D-Alanine [periplasm] + Two linked disacharide tetrapeptide and tripeptide murein units (uncrosslinked, middle of chain) [periplasm] | several | 3.4.16.4 | dacC | -
MDDCP5pp_EXP_4: Murein D,D-carboxypeptidase (murein5p3p) (periplasm) | H2O [periplasm] + Two linked disacharide pentapeptide and tripeptide murein units (uncrosslinked, middle of chain) [periplasm] + 4.45947 prot_pool [cytosol] => D-Alanine [periplasm] + Two linked disacharide tetrapeptide and tripeptide murein units (uncrosslinked, middle of chain) [periplasm] | several | 3.4.16.4 | dacD | -
MDDCP5pp_EXP_5: Murein D,D-carboxypeptidase (murein5p3p) (periplasm) | H2O [periplasm] + Two linked disacharide pentapeptide and tripeptide murein units (uncrosslinked, middle of chain) [periplasm] + 4.91276 prot_pool [cytosol] => D-Alanine [periplasm] + Two linked disacharide tetrapeptide and tripeptide murein units (uncrosslinked, middle of chain) [periplasm] | several | 3.4.16.4 | yfeW | -
MDDCP5pp_EXP_6: Murein D,D-carboxypeptidase (murein5p3p) (periplasm) | H2O [periplasm] + Two linked disacharide pentapeptide and tripeptide murein units (uncrosslinked, middle of chain) [periplasm] + 4.30545 prot_pool [cytosol] => D-Alanine [periplasm] + Two linked disacharide tetrapeptide and tripeptide murein units (uncrosslinked, middle of chain) [periplasm] | several | 3.4.16.4 | ampH | -
MLDCP2App_EXP_2: Murein L,D-carboxypeptidase (murein5p5p) (periplasm) | H2O [periplasm] + Two linked disacharide pentapeptide murein units (uncrosslinked, middle of chain) [periplasm] + 0.0626424 prot_pool [cytosol] => D-Alanyl-D-alanine [periplasm] + Two linked disacharide pentapeptide and tripeptide murein units (uncrosslinked, middle of chain) [periplasm] | several | 3.4.17.13 | ldtE | -
MLDCP2App_EXP_3: Murein L,D-carboxypeptidase (murein5p5p) (periplasm) | H2O [periplasm] + Two linked disacharide pentapeptide murein units (uncrosslinked, middle of chain) [periplasm] + 0.0578559 prot_pool [cytosol] => D-Alanyl-D-alanine [periplasm] + Two linked disacharide pentapeptide and tripeptide murein units (uncrosslinked, middle of chain) [periplasm] | several | 3.4.17.13 | ldtB | -
MLDCP2App_EXP_4: Murein L,D-carboxypeptidase (murein5p5p) (periplasm) | H2O [periplasm] + Two linked disacharide pentapeptide murein units (uncrosslinked, middle of chain) [periplasm] + 0.117729 prot_pool [cytosol] => D-Alanyl-D-alanine [periplasm] + Two linked disacharide pentapeptide and tripeptide murein units (uncrosslinked, middle of chain) [periplasm] | several | 3.4.17.13 | ldtD | -
MLDCP2App_EXP_5: Murein L,D-carboxypeptidase (murein5p5p) (periplasm) | H2O [periplasm] + Two linked disacharide pentapeptide murein units (uncrosslinked, middle of chain) [periplasm] + 0.0597413 prot_pool [cytosol] => D-Alanyl-D-alanine [periplasm] + Two linked disacharide pentapeptide and tripeptide murein units (uncrosslinked, middle of chain) [periplasm] | several | 3.4.17.13 | ldtA | -
MPTG2_EXP_1: Murein polymerizing transglycosylase 2 (three linked units) | Two linked disacharide pentapeptide murein units (uncrosslinked, middle of chain) [periplasm] + Undecaprenyl-diphospho-N-acetylmuramoyl-(N-acetylglucosamine)-L-ala-D-glu-meso-2,6-diaminopimeloyl-D-ala-D-ala [cytosol] + 4.93185 prot_pool [cytosol] => H+ [cytosol] + Three linked disacharide pentapeptide murein units (uncrosslinked, middle of chain) [periplasm] + Undecaprenyl diphosphate [cytosol] | several | - | mrcB and murJ and ftsW | -
MCTP2App_EXP_1: Murein crosslinking transpeptidase 1A:(A2pm->D-ala) (periplasm) | Three linked disacharide pentapeptide murein units (uncrosslinked, middle of chain) [periplasm] + 7.92951 prot_pool [cytosol] => 2 D-Alanine [periplasm] + Three disacharide linked murein units (pentapeptide crosslinked tetrapeptide (A2pm->D-ala) tetrapeptide corsslinked tetrapeptide (A2pm->D-ala)) (middle of chain) [periplasm] | several | - | mrdA and ftsI and mrcA | -
MDDCP2pp_EXP_1: Murein D,D-carboxypeptidase (murein5px4px4p) (periplasm) | H2O [periplasm] + Three disacharide linked murein units (pentapeptide crosslinked tetrapeptide (A2pm->D-ala) tetrapeptide corsslinked tetrapeptide (A2pm->D-ala)) (middle of chain) [periplasm] + 4.57243 prot_pool [cytosol] => D-Alanine [periplasm] + Three disacharide linked murein units (tetrapeptide crosslinked tetrapeptide (A2pm->D-ala) & tetrapeptide corsslinked tetrapeptide (A2pm->D-ala)) (middle of chain) [periplasm] | several | 3.4.16.4 | dacA | -
MDDEP4pp_EXP_1: Murein D,D-endopeptidase (murein4px4px4p) (periplasm) | H2O [periplasm] + Three disacharide linked murein units (tetrapeptide crosslinked tetrapeptide (A2pm->D-ala) & tetrapeptide corsslinked tetrapeptide (A2pm->D-ala)) (middle of chain) [periplasm] + 0.0012733 prot_pool [cytosol] => Three disacharide linked murein units (tetrapeptide crosslinked tetrapeptide (A2pm->D-ala), one uncrosslinked tetrapaptide) (middle of chain) [periplasm] | several | - | dacB | -
MLTGY4pp_EXP_1: Murein lytic transglycosylase (murein4px4p4p) (periplasm) | Three disacharide linked murein units (tetrapeptide crosslinked tetrapeptide (A2pm->D-ala), one uncrosslinked tetrapaptide) (middle of chain) [periplasm] + 0.0616956 prot_pool [cytosol] => N-Acetyl-D-glucosamine(anhydrous)N-Acetylmuramyl-tetrapeptide [periplasm] + Two disacharide linked murein units, tetrapeptide corsslinked tetrapeptide (A2pm->D-ala) (middle of chain) [periplasm] | several | - | slt | -